KBase model GCF_001263395.1: Pantothenate and CoA biosynthesis
Organism: Bifidobacterium actinocoloniiforme DSM 22766
10 reactions and 5 genes.
The model file names no subsystems; reactions are grouped by the subsystem or pathway that their identifiers have in BiGG, VMH, KEGG or MetaCyc, so a group may be only a fragment of its pathway.

1. CoA:apo-[acyl-carrier-protein] pantetheinephosphotransferase, EC 2.7.8.-, 2.7.8.7
   CoA + apo-ACP <-> Adenosine 3-5-bisphosphate + ACP  (cytosol)
   Genes: AB656_RS06630

2. ATP:pantothenate 4'-phosphotransferase, EC 2.7.1.33
   ATP + PAN <-> ADP + H+ + 4-phosphopantothenate  (cytosol)
   Genes: AB656_RS03715

3. (R)-4'-Phosphopantothenate:L-cysteine ligase, EC 6.3.2.5, 6.3.2.51
   ATP + L-Cysteine + 4-phosphopantothenate -> PPi + AMP + 2 H+ + (R)-4'-Phosphopantothenoyl-L-cysteine  (cytosol)

4. N-[(R)-4'-Phosphopantothenoyl]-L-cysteine carboxy-lyase, EC 4.1.1.36
   H+ + (R)-4'-Phosphopantothenoyl-L-cysteine -> CO2 + Phosphopantetheine  (cytosol)

5. ATP:pantetheine-4'-phosphate adenylyltransferase, EC 2.7.7.3
   ATP + Phosphopantetheine <-> PPi + Dephospho-CoA  (cytosol)
   Genes: AB656_RS07365

6. ATP:dephospho-CoA 3'-phosphotransferase, EC 2.7.1.24
   ATP + Dephospho-CoA -> ADP + CoA + H+  (cytosol)
   Genes: AB656_RS01540

7. (R)-Pantoate:NADP+ 2-oxidoreductase, EC 1.1.1.169
   NADP + Pantoate <-> NADPH + H+ + 2-Dehydropantoate  (cytosol)
   Genes: AB656_RS06180

8. 2,3-Dihydroxy-3-methylbutanoate:NADP+ oxidoreductase (isomerizing), EC 1.1.1.86
   NADPH + H+ + ALCTT -> NADP + 2,3-Dihydroxy-isovalerate  (cytosol)

9. 2,3-Dihydroxy-3-methylbutanoate hydro-lyase, EC 4.2.1.9
   2,3-Dihydroxy-isovalerate -> H2O + 3-Methyl-2-oxobutanoate  (cytosol)

10. 5,10-Methylenetetrahydrofolate:3-methyl-2-oxobutanoate hydroxymethyltransferase, EC 2.1.2.11
   H2O + 3-Methyl-2-oxobutanoate + 5-10-Methylenetetrahydrofolate -> Tetrahydrofolate + 2-Dehydropantoate  (cytosol)

Genes: AB656_RS01540, AB656_RS07365, AB656_RS06630, AB656_RS03715, AB656_RS06180